HOP62 (SysBioChalmers/EnzymeConstrained_humanModels): Fatty acid elongation (even-chain)
Organism: Homo sapiens
20 reactions and 12 genes.

- H+ + malonyl-CoA + palmitoyl-CoA → 3-oxooctadecanoyl-CoA + CO2 + CoA in the cytosol. Very-Long-Chain 3-Oxoacyl Coenzyme A Synthase (EC 2.3.1.199), encoded by ELOVL5 or ELOVL1 or ELOVL4 or ELOVL6 or ELOVL2. PMID 16564093, 19505953, 17583696, 12032166, 11567032.
- 3-oxooctadecanoyl-CoA + H+ + NADPH → 3-hydroxyoctadecanoyl-CoA + NADP+ in the cytosol. HMR_2191 (EC 1.1.1.330), encoded by HSD17B12. PMID 10479480, 12482854.
- 3-hydroxyoctadecanoyl-CoA → (2E)-octadecenoyl-CoA + H2O in the cytosol. Very-Long-Chain (3R)-3-Hydroxyacyl Coenzyme A Dehydratase (EC 4.2.1.134), encoded by HACD3 or HIGD2A or HACD1 or HACD4 or HACD2. PMID 16564093, 4379659.
- (2E)-octadecenoyl-CoA + H+ + NADPH → NADP+ + stearoyl-CoA in the cytosol. HMR_2194 (EC 1.3.1.93), encoded by TECR. PMID 12482854, 10479480.
- H+ + malonyl-CoA + stearoyl-CoA → 3-oxoeicosanoyl-CoA + CO2 + CoA in the cytosol. HMR_2201 (EC 2.3.1.199), encoded by ELOVL5 or ELOVL1 or ELOVL4 or ELOVL6 or ELOVL2. PMID 10479480.
- 3-oxoeicosanoyl-CoA + H+ + NADPH → 3-hydroxyeicosanoyl-CoA + NADP+ in the cytosol. HMR_2202 (EC 1.1.1.330), encoded by HSD17B12. PMID 10479480.
- 3-hydroxyeicosanoyl-CoA → (2E)-eicosenoyl-CoA + H2O in the cytosol. HMR_2203 (EC 4.2.1.134), encoded by HACD3 or HIGD2A or HACD1 or HACD4 or HACD2. PMID 10479480.
- (2E)-eicosenoyl-CoA + H+ + NADPH → eicosanoyl-CoA + NADP+ in the cytosol. HMR_2204 (EC 1.3.1.93), encoded by TECR. PMID 10479480.
- eicosanoyl-CoA + H+ + malonyl-CoA → 3-oxodocosanoyl-CoA + CO2 + CoA in the cytosol. HMR_2205 (EC 2.3.1.199), encoded by ELOVL5 or ELOVL1 or ELOVL4 or ELOVL6 or ELOVL2. PMID 10479480, 19826053.
- 3-oxodocosanoyl-CoA + H+ + NADPH → 3-hydroxydocosanoyl-CoA + NADP+ in the cytosol. HMR_2208 (EC 1.1.1.330), encoded by HSD17B12. PMID 10479480.
- 3-hydroxydocosanoyl-CoA → (2E)-docosenoyl-CoA + H2O in the cytosol. HMR_2209 (EC 4.2.1.134), encoded by HACD3 or HIGD2A or HACD1 or HACD4 or HACD2. PMID 10479480.
- (2E)-docosenoyl-CoA + H+ + NADPH → docosanoyl-CoA + NADP+ in the cytosol. Very-Long-Chain Enoyl Coenzyme A Reductase (EC 1.3.1.93), encoded by TECR. PMID 10479480.
- docosanoyl-CoA + H+ + malonyl-CoA → 3-oxotetracosanoyl-CoA + CO2 + CoA in the cytosol. Very-Long-Chain 3-Oxoacyl Coenzyme A Synthase (EC 2.3.1.199), encoded by ELOVL5 or ELOVL1 or ELOVL4 or ELOVL6 or ELOVL2. PMID 10479480.
- 3-oxotetracosanoyl-CoA + H+ + NADPH → 3-hydroxytetracosanoyl-CoA + NADP+ in the cytosol. HMR_2212 (EC 1.1.1.330), encoded by HSD17B12. PMID 10479480.
- 3-hydroxytetracosanoyl-CoA → (2E)-tetracosenoyl-CoA + H2O in the cytosol. HMR_2213 (EC 4.2.1.134), encoded by HACD3 or HIGD2A or HACD1 or HACD4 or HACD2. PMID 10479480.
- (2E)-tetracosenoyl-CoA + H+ + NADPH → NADP+ + tetracosanoyl-CoA in the cytosol. HMR_2214 (EC 1.3.1.93), encoded by TECR. PMID 10479480.
- H+ + malonyl-CoA + tetracosanoyl-CoA → 3-oxohexacosanoyl-CoA + CO2 + CoA in the cytosol. Very-Long-Chain 3-Oxoacyl Coenzyme A Synthase (EC 2.3.1.199), encoded by ELOVL5 or ELOVL1 or ELOVL4 or ELOVL6 or ELOVL2. PMID 18728184, 16036915.
- 3-oxohexacosanoyl-CoA + H+ + NADPH → 3-hydroxyhexacosanoyl-CoA + NADP+ in the cytosol. Very-Long-Chain 3-Oxoacyl Coenzyme A Reductase (EC 1.1.1.330), encoded by HSD17B12.
- 3-hydroxyhexacosanoyl-CoA → (2E)-hexacosenoyl-CoA + H2O in the cytosol. Very-Long-Chain (3R)-3-Hydroxyacyl Coenzyme A Dehydratase (EC 4.2.1.134), encoded by HACD3 or HIGD2A or HACD1 or HACD4 or HACD2.
- (2E)-hexacosenoyl-CoA + H+ + NADPH → hexacosanoyl-CoA + NADP+ in the cytosol. Very-Long-Chain Enoyl Coenzyme A Reductase (EC 1.3.1.93), encoded by TECR.